Ectocarpus_Saccharina_orthofinder (natJimenez/eukaryo_methods): chlorophyll cycle
Organism: an organism or community that the file does not name
4 reactions and 6 genes.

reaction | equation | compartment | EC | gene rule | PMID
RXN-7674: chlorophyllide-b:phytyl-diphosphate phytyltransferase | chlorophyllide b + phytyl diphosphate + 2 H+ => chlorophyll b + diphosphate | cytosol | - | CBJ27235.1 | -
RXN-7676: chlorophyllide-a monooxygenase | chlorophyllide a + oxygen + NADPH + H+ => 71-hydroxychlorophyllide a + H2O + NADP+ | cytosol | - | (CBN79000.1 and CBN78998.1 and CBN78999.1) or (CBJ31116.1) or (CBN75826.1) or (CBN75826.1) | -
RXN-7677: 71-hydroxychlorophyllide a monooxygenase | H+ + 71-hydroxychlorophyllide a + oxygen + NADPH => H2O + NADP+ + 71-dihydroxychlorophyllide a | cytosol | - | (CBN79000.1 and CBN78998.1 and CBN78999.1) or (CBJ31116.1) or (CBN75826.1) or (CBN75826.1) | -
RXN1F-66: chlorophyll synthetase | phytyl diphosphate + chlorophyllide a + H+ <=> chlorophyll a + diphosphate | cytosol | - | CBJ27235.1 | -

Genes: CBJ27235.1, CBN79000.1, CBN78998.1, CBN78999.1, CBJ31116.1, CBN75826.1